SRR9275121.asm1 (Gibbons-Lab/2021_microbiome_course_data): Glycolysis / Gluconeogenesis
Organism: an organism or community that the file does not name
24 reactions and 26 genes.
The model file names no subsystems; reactions are grouped by the subsystem or pathway that their identifiers have in BiGG, VMH, KEGG or MetaCyc, so a group may be only a fragment of its pathway.

- Ethanol + Nicotinamide adenine dinucleotide phosphate ⇌ Acetaldehyde + H+ + Nicotinamide adenine dinucleotide phosphate - reduced in the cytosol. Alcohol dehydrogenase (ethanol, NADP) (EC 1.1.1.1, 1.1.1.184, 1.1.1.2, 1.1.1.21, 1.1.1.71), encoded by k141_33_163 or k141_37_17. KEGG R00746; MetaNetX MNXR95726.
- D-Glycerate 2-phosphate ⇌ H2O + Phosphoenolpyruvate in the cytosol. Enolase (EC 4.2.1.11), encoded by k141_33_10. Rhea 10164, 10165; KEGG R00658; MetaNetX MNXR97932.
- ADP + H+ + Phosphoenolpyruvate → ATP + Pyruvate in the cytosol. Pyruvate kinase (EC 2.7.1.40), encoded by k141_15_25. Rhea 18157, 18158; KEGG R00200; MetaNetX MNXR103371.
- L-Lactate + Nicotinamide adenine dinucleotide ⇌ H+ + Nicotinamide adenine dinucleotide - reduced + Pyruvate in the cytosol. L-lactate dehydrogenase (EC 1.1.1.27), encoded by k141_25_150. Rhea 23444, 23445; KEGG R00703; MetaNetX MNXR101040.
- Coenzyme A + Nicotinamide adenine dinucleotide + Pyruvate → Acetyl-CoA + CO2 + Nicotinamide adenine dinucleotide - reduced in the cytosol. Pyruvate dehydrogenase (EC 1.2.1.51, 1.2.4.1, 1.8.1.4, 2.3.1.12), encoded by k141_47_14. Rhea 28042, 28043; KEGG R00209; MetaNetX MNXR102425.
- ATP + H2O + Pyruvate → AMP + 2 H+ + Phosphoenolpyruvate + Phosphate in the cytosol. Phosphoenolpyruvate synthase (EC 2.7.9.2), encoded by k141_51_220. Rhea 11364, 11365; KEGG R00199; MetaNetX MNXR103140.
- D-Fructose 1,6-bisphosphate ⇌ Dihydroxyacetone phosphate + Glyceraldehyde 3-phosphate in the cytosol. Fructose-bisphosphate aldolase (EC 4.1.2.13), encoded by k141_51_328. Rhea 14729, 14730; KEGG R01068; MetaNetX MNXR99459.
- Dihydroxyacetone phosphate ⇌ Glyceraldehyde 3-phosphate in the cytosol. Triose-phosphate isomerase (EC 5.3.1.1), encoded by k141_34_41 or k141_34_42. Rhea 18585, 18586; KEGG R01015; MetaNetX MNXR104918.
- Glyceraldehyde 3-phosphate + Nicotinamide adenine dinucleotide + Phosphate ⇌ 3-Phospho-D-glyceroyl phosphate + H+ + Nicotinamide adenine dinucleotide - reduced in the cytosol. Glyceraldehyde-3-phosphate dehydrogenase (EC 1.2.1.12, 1.2.1.59), encoded by k141_25_113. Rhea 10300, 10301; KEGG R01061; MetaNetX MNXR100040.
- 3-Phospho-D-glyceroyl phosphate + H+ + Nicotinamide adenine dinucleotide phosphate - reduced → Glyceraldehyde 3-phosphate + Nicotinamide adenine dinucleotide phosphate + Phosphate in the cytosol. Glyceraldehyde-3-phosphate dehydrogenase (NAD(P)+) (phosphorylating) (EC 1.2.1.13, 1.2.1.59), encoded by k141_25_113. Rhea 10296, 10297; KEGG R01063; MetaNetX MNXR100041.
- 3-Phospho-D-glycerate + ATP ⇌ 3-Phospho-D-glyceroyl phosphate + ADP in the cytosol. Phosphoglycerate kinase (EC 2.7.2.3), encoded by k141_34_41. Rhea 14801, 14802; KEGG R01512; MetaNetX MNXR102538.
- D-Fructose 1,6-bisphosphate + H2O → D-Fructose 6-phosphate + Phosphate in the cytosol. Fructose-bisphosphatase (EC 3.1.3.11), encoded by k141_20_26 or k141_33_128. Rhea 11064, 11065; MetaNetX MNXR99465.
- Beta D glucose 6 phosphate ⇌ D-Fructose 6-phosphate in the cytosol. Glucose 6 phosphate isomerase (EC 5.3.1.9), encoded by k141_51_158. KEGG R03321; MetaNetX MNXR99910.
- D-Glucose 6-phosphate ⇌ D-Fructose 6-phosphate in the cytosol. Glucose-6-phosphate isomerase (EC 5.3.1.9), encoded by k141_51_158. MetaNetX MNXR102535.
- Alpha-D-glucose 6 phosphate ⇌ D-Fructose 6-phosphate in the cytosol. Glucose-6-phosphateisomerase,glycosome, encoded by k141_51_158.
- D-Glucose 1-phosphate + H2O → D-Glucose + Phosphate in the cytosol. Glucose-1-phosphatase (EC 3.1.3.10), encoded by k141_20_26 or k141_47_54. Rhea 19933, 19934; KEGG R00304; MetaNetX MNXR99844.
- ATP + D-Glucose → ADP + D-Glucose 6-phosphate + H+ in the cytosol. Hexokinase (D-glucose:ATP) (EC 2.7.1.1, 2.7.1.2), encoded by k141_25_129 or k141_43_7 or k141_47_1 or k141_51_76. Rhea 17825, 17826; KEGG R00299; MetaNetX MNXR100612.
- D-Glucose 6-phosphate + H2O → D-Glucose + Phosphate in the cytosol. Glucose-6-phosphate phosphatase (EC 3.1.3.58, 3.1.3.9), encoded by k141_33_237 or k141_47_1 or k141_47_54. Rhea 16689, 16690; KEGG R00303; MetaNetX MNXR99912.
- Dihydrolipolprotein H2S2X + Nicotinamide adenine dinucleotide → H+ + Lipoylprotein S2X + Nicotinamide adenine dinucleotide - reduced in the cytosol. Glycine-cleavage complex (EC 1.8.1.4), encoded by k141_14_16 or k141_47_14. KEGG R03815; MetaNetX MNXR100069.
- ATP + D-Glucose 1-phosphate + H+ → ADPglucose + Diphosphate in the cytosol. Glucose-1-phosphate adenylyltransferase (EC 2.7.7.27), encoded by k141_23_38. Rhea 12120, 12121; KEGG R00948; MetaNetX MNXR100243.
- ATP + Alpha D-glucose → ADP + Alpha-D-glucose 6 phosphate + H+ in the cytosol. Glucokinase/hexokinase (glc-A), encoded by k141_51_76.
- D-Glycerate 2-phosphate ⇌ 3-Phospho-D-glycerate in the cytosol. Phosphoglycerate mutase (EC 5.4.2.1, 5.4.2.11, 5.4.2.12), encoded by k141_23_19 or k141_51_13. Rhea 15901, 15902; KEGG R01518; MetaNetX MNXR102547.
- Glycogen C6H10O5 → Branching glycogen in the cytosol. 1,4-alpha-glucan branching enzyme (glycogen -> bglycogen) (EC 2.4.1.18), encoded by k141_15_13. MetaNetX MNXR100155.
- Branching glycogen → Glycogen C6H10O5 in the cytosol. Glycogen debranching enzyme (bglycogen -> glycogen) (EC 2.4.1.18), encoded by k141_15_30. MetaNetX MNXR100155.